Biosynthesis of cofactors - Variovorax boronicumulans (part 2 of 2)
KEGG pathway vbo01240
Organism: Variovorax boronicumulans (Prokaryotes > Bacteria > Betaproteobacteria > Variovorax)
Genes are placed on KEGG's reference pathway by orthology. The organism may not use every step.

## Heme biosynthesis, plants and bacteria, glutamate => heme (module M00121, partly present)
8. Coproporphyrinogen III => Protoporphyrinogen IX. Coproporphyrinogen III + Oxygen <=> Protoporphyrinogen IX + 2 CO2 + 2 H2O (R03220, EC 1.3.3.3). Catalysed by coproporphyrinogen III oxidase: CKY39_18390. Alternatively: Coproporphyrinogen III + 2 S-Adenosyl-L-methionine <=> Protoporphyrinogen IX + 2 CO2 + 2 L-Methionine + 2 5'-Deoxyadenosine (R06895, EC 1.3.98.3). Catalysed by oxygen-independent coproporphyrinogen III oxidase: hemN (CKY39_26795).
9. Protoporphyrinogen IX => Protoporphyrin. Reaction R03222 or R09489 or R12605. No gene is listed for this step.
10. Protoporphyrin => Heme. Protoporphyrin + Fe2+ <=> Heme + 2 H+ (R00310, EC 4.98.1.1). Catalysed by protoporphyrin/coproporphyrin ferrochelatase: CKY39_15525.

## NAD biosynthesis, tryptophan => quinolinate => NAD (module M00912, partly present)
1. L-Tryptophan => L-Formylkynurenine. L-Tryptophan + Oxygen <=> L-Formylkynurenine (R00678, EC 1.13.11.11). Catalysed by tryptophan 2,3-dioxygenase: CKY39_21920, kynA (CKY39_25470).
2. L-Formylkynurenine => L-Kynurenine. L-Formylkynurenine + H2O <=> Formate + L-Kynurenine (R01959, EC 3.5.1.9). Catalysed by arylformamidase: kynB (CKY39_25460).
3. L-Kynurenine => 3-Hydroxy-L-kynurenine. Reaction R01960. No gene is listed for this step.
4. 3-Hydroxy-L-kynurenine => 3-Hydroxyanthranilate. 3-Hydroxy-L-kynurenine + H2O <=> 3-Hydroxyanthranilate + L-Alanine (R02668, EC 3.7.1.3). Catalysed by kynureninase: kynU (CKY39_25465).
5. 3-Hydroxyanthranilate => 2-Amino-3-carboxymuconate semialdehyde. Reaction R02665. No gene is listed for this step.
6. 2-Amino-3-carboxymuconate semialdehyde => Quinolinate. Quinolinate + H2O <=> 2-Amino-3-carboxymuconate semialdehyde (R04293). Non-enzymatic.
7. Quinolinate => Nicotinate D-ribonucleotide. Reaction R03348 (nadC), as in step 3 of module M00115.
8. Nicotinate D-ribonucleotide => Deamino-NAD+. Reaction R03005 (nadD), as in step 4 of module M00115.
9. Deamino-NAD+ => NAD+. Reaction R00189 (CKY39_03485), as in step 5 of module M00115. Alternatively: Reaction R00257 (CKY39_19145), as in step 5 of module M00115.

## De novo pyrimidine biosynthesis, glutamine (+ PRPP) => UMP (module M00051, partly present)
1. L-Glutamine => Carbamoyl phosphate. 2 ATP + L-Glutamine + HCO3- + H2O <=> 2 ADP + Orthophosphate + L-Glutamate + Carbamoyl phosphate (R00575, EC 6.3.5.5). Catalysed by carbamoyl-phosphate synthase large subunit: carB (CKY39_16445); carbamoyl-phosphate synthase small subunit: CKY39_16440.
2. Carbamoyl phosphate => N-Carbamoyl-L-aspartate. Carbamoyl phosphate + L-Aspartate <=> Orthophosphate + N-Carbamoyl-L-aspartate (R01397, EC 2.1.3.2). Catalysed by aspartate carbamoyltransferase catalytic subunit: pyrB (CKY39_28245).
3. N-Carbamoyl-L-aspartate => (S)-Dihydroorotate. (S)-Dihydroorotate + H2O <=> N-Carbamoyl-L-aspartate (R01993, EC 3.5.2.3). Catalysed by dihydroorotase: CKY39_04270, CKY39_28240.
4. (S)-Dihydroorotate => Orotate. (S)-Dihydroorotate + Quinone <=> Orotate + Hydroquinone (R01868, EC 1.3.5.2). Catalysed by dihydroorotate dehydrogenase: CKY39_20230.
5. Orotate + 5-Phospho-alpha-D-ribose 1-diphosphate => Orotidine 5'-phosphate. Orotidine 5'-phosphate + Diphosphate <=> Orotate + 5-Phospho-alpha-D-ribose 1-diphosphate (R01870, EC 2.4.2.10). Catalysed by orotate phosphoribosyltransferase: CKY39_01625.
6. Orotidine 5'-phosphate => UMP. Orotidine 5'-phosphate <=> UMP + CO2 (R00965, EC 4.1.1.23). Catalysed by orotidine-5'-phosphate decarboxylase: CKY39_08940, pyrF (CKY39_31870).

## Ubiquinone biosynthesis, prokaryotes, chorismate (+ polyprenyl-PP) => ubiquinol (module M00117, partly present)
1. Chorismate <=> 4-Hydroxybenzoate. 4-Hydroxybenzoate + Pyruvate <=> Chorismate (R01302, EC 4.1.3.40). Catalysed by chorismate lyase / 3-hydroxybenzoate synthase: CKY39_18410.
2. 4-Hydroxybenzoate + all-trans-Polyprenyl diphosphate => 4-Hydroxy-3-polyprenylbenzoate. all-trans-Polyprenyl diphosphate + 4-Hydroxybenzoate <=> 4-Hydroxy-3-polyprenylbenzoate + Diphosphate (R05000, EC 2.5.1.39). Catalysed by 4-hydroxybenzoate polyprenyltransferase: CKY39_31525.
3. 4-Hydroxy-3-polyprenylbenzoate => 2-Polyprenylphenol. Reaction R04985. No gene is listed for this step.
4. 2-Polyprenylphenol => 2-Polyprenyl-6-hydroxyphenol. Reaction R08768. No gene is listed for this step.
5. 2-Polyprenyl-6-hydroxyphenol => 2-Polyprenyl-6-methoxyphenol. 2-Polyprenyl-6-hydroxyphenol + S-Adenosyl-L-methionine <=> 2-Polyprenyl-6-methoxyphenol + S-Adenosyl-L-homocysteine (R08769, EC 2.1.1.222). Catalysed by 2-polyprenyl-6-hydroxyphenyl methylase / 3-demethylubiquinone-9 3-methyltransferase: CKY39_10145.
6. 2-Polyprenyl-6-methoxyphenol => 2-Methoxy-6-all-trans-polyprenyl-1,4-benzoquinol. Reaction R12658. No gene is listed for this step.
7. 2-Methoxy-6-all-trans-polyprenyl-1,4-benzoquinol => 5-Methoxy-2-methyl-3-(all-trans-polyprenyl)benzene-1,4-diol. S-Adenosyl-L-methionine + 2-Methoxy-6-all-trans-polyprenyl-1,4-benzoquinol <=> S-Adenosyl-L-homocysteine + 5-Methoxy-2-methyl-3-(all-trans-polyprenyl)benzene-1,4-diol (R09737, EC 2.1.1.201). Catalysed by demethylmenaquinone methyltransferase / 2-methoxy-6-polyprenyl-1,4-benzoquinol methylase: CKY39_18405.
8. 5-Methoxy-2-methyl-3-(all-trans-polyprenyl)benzene-1,4-diol => 3-Demethylubiquinol. 5-Methoxy-2-methyl-3-(all-trans-polyprenyl)benzene-1,4-diol + Reduced acceptor + Oxygen <=> 3-Demethylubiquinol + Acceptor + H2O (R12067, EC 1.14.99.60). Catalysed by 3-demethoxyubiquinol 3-hydroxylase: CKY39_05465.
9. 3-Demethylubiquinol => Ubiquinol. S-Adenosyl-L-methionine + 3-Demethylubiquinol <=> S-Adenosyl-L-homocysteine + Ubiquinol (R12657, EC 2.1.1.64). Catalysed by 2-polyprenyl-6-hydroxyphenyl methylase / 3-demethylubiquinone-9 3-methyltransferase: CKY39_10145.

## Thiamine biosynthesis, prokaryotes, AIR (+ DXP/glycine) => TMP/TPP (module M00895, partly present)
1. Sulfur-carrier protein => Adenylyl-[sulfur-carrier protein]. Reaction R07459. No gene is listed for this step.
2. Adenylyl-[sulfur-carrier protein] => Thiocarboxy-[sulfur-carrier protein]. Reaction R07461. No gene is listed for this step.
3. New starting compound: Glycine => Iminoglycine. Glycine + Oxygen <=> Iminoglycine + Hydrogen peroxide (R07463, EC 1.4.3.19). Catalysed by glycine oxidase: CKY39_18885.
4. 1-Deoxy-D-xylulose 5-phosphate + Iminoglycine + Thiocarboxy-[sulfur-carrier protein] => 2-[(2R,5Z)-2-Carboxy-4-methylthiazol-5(2H)-ylidene]ethyl phosphate. 1-Deoxy-D-xylulose 5-phosphate + Iminoglycine + Thiocarboxy-[sulfur-carrier protein] <=> 2-[(2R,5Z)-2-Carboxy-4-methylthiazol-5(2H)-ylidene]ethyl phosphate + Sulfur-carrier protein + 2 H2O (R10247, EC 2.8.1.10). Catalysed by thiazole synthase: CKY39_18895.
5. 2-[(2R,5Z)-2-Carboxy-4-methylthiazol-5(2H)-ylidene]ethyl phosphate => 2-(2-Carboxy-4-methylthiazol-5-yl)ethyl phosphate. Reaction R09977. No gene is listed for this step.
6. New starting compound: Aminoimidazole ribotide => 4-Amino-2-methyl-5-(phosphooxymethyl)pyrimidine. Aminoimidazole ribotide + S-Adenosyl-L-methionine <=> 4-Amino-2-methyl-5-(phosphooxymethyl)pyrimidine + 5'-Deoxyadenosine + L-Methionine + Formate + CO (R03472, EC 4.1.99.17). Catalysed by phosphomethylpyrimidine synthase: CKY39_29360.
7. 4-Amino-2-methyl-5-(phosphooxymethyl)pyrimidine => 4-Amino-5-hydroxymethyl-2-methylpyrimidine diphosphate. ATP + 4-Amino-2-methyl-5-(phosphooxymethyl)pyrimidine <=> ADP + 4-Amino-5-hydroxymethyl-2-methylpyrimidine diphosphate (R04509, EC 2.7.4.7). Catalysed by hydroxymethylpyrimidine/phosphomethylpyrimidine kinase: thiD (CKY39_18880), CKY39_28300.
8. 4-Amino-5-hydroxymethyl-2-methylpyrimidine diphosphate + 2-(2-Carboxy-4-methylthiazol-5-yl)ethyl phosphate => Thiamin monophosphate. 4-Amino-5-hydroxymethyl-2-methylpyrimidine diphosphate + 2-(2-Carboxy-4-methylthiazol-5-yl)ethyl phosphate <=> Thiamin monophosphate + Diphosphate + CO2 (R10712, EC 2.5.1.3). Catalysed by thiamine-phosphate pyrophosphorylase: thiE (CKY39_18900).
9. Thiamin monophosphate => Thiamin diphosphate. ATP + Thiamin monophosphate <=> ADP + Thiamin diphosphate (R00617, EC 2.7.4.16). Catalysed by thiamine-monophosphate kinase: thiL (CKY39_02830).

## Pyridoxal phosphate biosynthesis, erythrose-4P => pyridoxal-P (module M00124, partly present)
1. D-Erythrose 4-phosphate <=> 4-Phospho-D-erythronate. Reaction R01825. No gene is listed for this step.
2. 4-Phospho-D-erythronate <=> 2-Oxo-3-hydroxy-4-phosphobutanoate. Reaction R04210. No gene is listed for this step.
3. 2-Oxo-3-hydroxy-4-phosphobutanoate <=> O-Phospho-4-hydroxy-L-threonine. O-Phospho-4-hydroxy-L-threonine + 2-Oxoglutarate <=> 2-Oxo-3-hydroxy-4-phosphobutanoate + L-Glutamate (R05085, EC 2.6.1.52). Catalysed by phosphoserine aminotransferase: CKY39_10125.
4. O-Phospho-4-hydroxy-L-threonine => 2-Amino-3-oxo-4-phosphonooxybutyrate. O-Phospho-4-hydroxy-L-threonine + NAD+ <=> 2-Amino-3-oxo-4-phosphonooxybutyrate + NADH + H+ (R05681, EC 1.1.1.262). Catalysed by 4-hydroxythreonine-4-phosphate dehydrogenase: CKY39_05560, pdxA (CKY39_06025).
5. 2-Amino-3-oxo-4-phosphonooxybutyrate => 3-Amino-2-oxopropyl phosphate. 2-Amino-3-oxo-4-phosphonooxybutyrate <=> 3-Amino-2-oxopropyl phosphate + CO2 (R07406, EC 1.1.1.262). Catalysed by 4-hydroxythreonine-4-phosphate dehydrogenase: CKY39_05560, pdxA.
6. 3-Amino-2-oxopropyl phosphate => Pyridoxine phosphate. 3-Amino-2-oxopropyl phosphate + 1-Deoxy-D-xylulose 5-phosphate <=> Pyridoxine phosphate + Orthophosphate + 2 H2O (R05838, EC 2.6.99.2). Catalysed by pyridoxine 5-phosphate synthase: CKY39_25745.
7. Pyridoxine phosphate => Pyridoxal phosphate. Pyridoxine phosphate + Oxygen <=> Hydrogen peroxide + Pyridoxal phosphate (R00278, EC 1.4.3.5). Catalysed by pyridoxamine 5'-phosphate oxidase: pdxH (CKY39_24275).

## Biotin biosynthesis, pimeloyl-ACP/CoA => biotin (module M00123, partly present)
1. Pimeloyl-[acyl-carrier protein] => 8-Amino-7-oxononanoate. Pimeloyl-[acyl-carrier protein] + L-Alanine <=> 8-Amino-7-oxononanoate + Acyl-carrier protein + CO2 (R10124, EC 2.3.1.47). Catalysed by 8-amino-7-oxononanoate synthase: bioF (CKY39_16800).
2. New starting compound: Pimeloyl-CoA => 8-Amino-7-oxononanoate. Pimeloyl-CoA + L-Alanine <=> 8-Amino-7-oxononanoate + CoA + CO2 (R03210, EC 2.3.1.47). Catalysed by 8-amino-7-oxononanoate synthase: bioF.
3. 8-Amino-7-oxononanoate => 7,8-Diaminononanoate. S-Adenosyl-L-methionine + 8-Amino-7-oxononanoate <=> S-Adenosyl-4-methylthio-2-oxobutanoate + 7,8-Diaminononanoate (R03231, EC 2.6.1.62). Catalysed by adenosylmethionine---8-amino-7-oxononanoate aminotransferase: CKY39_16795.
4. 7,8-Diaminononanoate => Dethiobiotin. ATP + 7,8-Diaminononanoate + CO2 <=> ADP + Orthophosphate + Dethiobiotin (R03182, EC 6.3.3.3). Catalysed by dethiobiotin synthetase: bioD (CKY39_16805).
5. Dethiobiotin => Biotin. Reaction R01078. No gene is listed for this step.

## Adenine ribonucleotide biosynthesis, IMP => ADP,ATP (module M00049, partly present)
1. IMP => N6-(1,2-Dicarboxyethyl)-AMP. GTP + IMP + L-Aspartate <=> GDP + Orthophosphate + N6-(1,2-Dicarboxyethyl)-AMP (R01135, EC 6.3.4.4). Catalysed by adenylosuccinate synthase: CKY39_09360, CKY39_20005.
2. N6-(1,2-Dicarboxyethyl)-AMP => AMP. Reaction R01083. No gene is listed for this step.
3. AMP => ADP. ATP + AMP <=> 2 ADP (R00127, EC 2.7.4.3). Catalysed by adenylate kinase: CKY39_16550.
4. ADP => ATP. ATP + NDP <=> ADP + Nucleoside triphosphate (R00331, EC 2.7.4.6). Catalysed by nucleoside-diphosphate kinase: CKY39_20080.

## C1-unit interconversion, prokaryotes (module M00140, partly present)
1. Tetrahydrofolate => 5,10-Methylenetetrahydrofolate. 5,10-Methylenetetrahydrofolate + Glycine + H2O <=> Tetrahydrofolate + L-Serine (R00945, EC 2.1.2.1). Catalysed by glycine hydroxymethyltransferase: CKY39_04650, glyA (CKY39_15170).
2. 5,10-Methylenetetrahydrofolate <=> 5,10-Methenyltetrahydrofolate. 5,10-Methylenetetrahydrofolate + NADP+ <=> 5,10-Methenyltetrahydrofolate + NADPH (R01220, EC 1.5.1.5). Catalysed by methylenetetrahydrofolate dehydrogenase (NADP+) / methenyltetrahydrofolate cyclohydrolase: CKY39_20210.
3. 5,10-Methenyltetrahydrofolate <=> 10-Formyltetrahydrofolate. 5,10-Methenyltetrahydrofolate + H2O <=> 10-Formyltetrahydrofolate + H+ (R01655, EC 3.5.4.9). Catalysed by methylenetetrahydrofolate dehydrogenase (NADP+) / methenyltetrahydrofolate cyclohydrolase: CKY39_20210.
4. 10-Formyltetrahydrofolate => Tetrahydrofolate. Reaction R00943. No gene is listed for this step.

## Further reactions
Uroporphyrinogen III => Precorrin 2. 2 S-Adenosyl-L-methionine + Uroporphyrinogen III <=> 2 S-Adenosyl-L-homocysteine + Precorrin 2 (R03194, EC 2.1.1.107). Catalysed by uroporphyrin-III C-methyltransferase: cobA (CKY39_22925); uroporphyrin-III C-methyltransferase: CKY39_25905.
Sirohydrochlorin => Cobalt-sirohydrochlorin. Sirohydrochlorin + Cobalt ion <=> Cobalt-sirohydrochlorin + 2 H+ (R05807, EC 4.99.1.3). Catalysed by sirohydrochlorin cobaltochelatase: CKY39_18190.
Hydrogenobyrinate a,c diamide => Cob(II)yrinate a,c diamide. Hydrogenobyrinate a,c diamide + Cobalt ion + ATP + H2O <=> Cob(II)yrinate a,c diamide + Orthophosphate + ADP + H+ (R05227, EC 6.6.1.2). Catalysed by cobaltochelatase CobN: CKY39_15845, CKY39_21000.
Demethylmenaquinol => Menaquinol. Demethylmenaquinol + S-Adenosyl-L-methionine <=> Menaquinol + S-Adenosyl-L-homocysteine (R09736, EC 2.1.1.163). Catalysed by demethylmenaquinone methyltransferase / 2-methoxy-6-polyprenyl-1,4-benzoquinol methylase: CKY39_18405.
Coproporphyrin III => Fe-coproporphyrin III. Fe-coproporphyrin III + 2 H+ <=> Coproporphyrin III + Fe2+ (R11329, EC 4.99.1.9). Catalysed by protoporphyrin/coproporphyrin ferrochelatase: CKY39_15525.
D-Glucose 1-phosphate => UDP-glucose. UTP + D-Glucose 1-phosphate <=> Diphosphate + UDP-glucose (R00289, EC 2.7.7.9). Catalysed by UTP--glucose-1-phosphate uridylyltransferase: galU (CKY39_26370).
UDP-glucose => UDP-glucuronate. UDP-glucose + H2O + 2 NAD+ <=> UDP-glucuronate + 2 NADH + 2 H+ (R00286, EC 1.1.1.22). Catalysed by UDPglucose 6-dehydrogenase: CKY39_21730.
L-Gulonate => L-Gulono-1,4-lactone. L-Gulono-1,4-lactone + H2O <=> L-Gulonate (R02933, EC 3.1.1.17). Catalysed by gluconolactonase: CKY39_11855.
D-4'-Phosphopantothenate => (R)-4'-Phosphopantothenoyl-L-cysteine. CTP + D-4'-Phosphopantothenate + L-Cysteine <=> CMP + Diphosphate + (R)-4'-Phosphopantothenoyl-L-cysteine (R04231, EC 6.3.2.5). Catalysed by phosphopantothenoylcysteine decarboxylase / phosphopantothenate---cysteine ligase: coaBC (CKY39_13035).
(R)-4'-Phosphopantothenoyl-L-cysteine => Pantetheine 4'-phosphate. (R)-4'-Phosphopantothenoyl-L-cysteine <=> Pantetheine 4'-phosphate + CO2 (R03269, EC 4.1.1.36). Catalysed by phosphopantothenoylcysteine decarboxylase / phosphopantothenate---cysteine ligase: coaBC.
Pantothenate => D-4'-Phosphopantothenate. ATP + Pantothenate <=> ADP + D-4'-Phosphopantothenate (R03018, EC 2.7.1.33). Catalysed by type III pantothenate kinase: CKY39_30480.
Dephospho-CoA => CoA. ATP + Dephospho-CoA <=> ADP + CoA (R00130, EC 2.7.1.24). Catalysed by dephospho-CoA kinase: CKY39_06965.
3-Aminopropanal => beta-Alanine. 3-Aminopropanal + NAD+ + H2O <=> beta-Alanine + NADH + H+ (R00904, EC 1.2.1.3). Catalysed by aldehyde dehydrogenase (NAD+): CKY39_08950, CKY39_11215, CKY39_19255.
8-Amino-7-(carboxyamino)nonanoate => Dethiobiotin. 8-Amino-7-(carboxyamino)nonanoate + ATP <=> Dethiobiotin + ADP + Orthophosphate (R12934, EC 6.3.3.3). Catalysed by dethiobiotin synthetase: bioD.
Phylloquinone => Phylloquinol. Phylloquinone + NADH + H+ <=> Phylloquinol + NAD+ (R03816, EC 1.6.5.2). Catalysed by NAD(P)H dehydrogenase (quinone): CKY39_20910; NAD(P)H dehydrogenase (quinone): CKY39_15085.
Heme => Heme O. Heme + H2O + trans,trans-Farnesyl diphosphate <=> Heme O + Diphosphate (R07411, EC 2.5.1.141). Catalysed by heme o synthase: CKY39_27565.
Heme O => Heme A. Heme O + H2O + 2 Acceptor <=> Heme A + 2 Reduced acceptor (R07412, EC 1.17.99.9). Catalysed by heme a synthase: CKY39_27570.
GTP => 7,8-Dihydroneopterin 3'-triphosphate. GTP + H2O <=> 7,8-Dihydroneopterin 3'-triphosphate + Formate (R00424, EC 3.5.4.16). Catalysed by GTP cyclohydrolase IA: CKY39_07200.
7,8-Dihydroneopterin 3'-triphosphate => 6-Pyruvoyltetrahydropterin. 7,8-Dihydroneopterin 3'-triphosphate <=> 6-Pyruvoyltetrahydropterin + Triphosphate (R04286, EC 4.2.3.12). Catalysed by 6-pyruvoyltetrahydropterin/6-carboxytetrahydropterin synthase: CKY39_07310.
4-Methyl-5-(2-phosphooxyethyl)thiazole + 4-Amino-5-hydroxymethyl-2-methylpyrimidine diphosphate => Thiamin monophosphate. 4-Amino-5-hydroxymethyl-2-methylpyrimidine diphosphate + 4-Methyl-5-(2-phosphooxyethyl)thiazole <=> Diphosphate + Thiamin monophosphate (R03223, EC 2.5.1.3). Catalysed by thiamine-phosphate pyrophosphorylase: thiE.
Menaquinone => Menaquinol. Menaquinone + H+ + NADH <=> Menaquinol + NAD+ (R02964, EC 1.6.5.2). Catalysed by NAD(P)H dehydrogenase (quinone): CKY39_20910; NAD(P)H dehydrogenase (quinone): CKY39_15085.
NAD+ => NADP+. ATP + NAD+ <=> ADP + NADP+ (R00104, EC 2.7.1.23). Catalysed by NAD+ kinase: CKY39_27325.
Dihydrofolate <=> Folate. Dihydrofolate + NAD+ <=> Folate + NADH + H+ (R02235, EC 1.5.1.3). Catalysed by dihydrofolate reductase: CKY39_11420.
Folate => Tetrahydrofolate. Tetrahydrofolate + 2 NAD+ <=> Folate + 2 NADH + 2 H+ (R00937, EC 1.5.1.3). Catalysed by dihydrofolate reductase: CKY39_11420.
Tetrahydrofolate <=> THF-L-glutamate. ATP + Tetrahydrofolate + L-Glutamate <=> ADP + Orthophosphate + THF-L-glutamate (R00942, EC 6.3.2.17). Catalysed by dihydrofolate synthase / folylpolyglutamate synthase: CKY39_24640.
Folate => Tetrahydrofolate. Tetrahydrofolate + 2 NADP+ <=> Folate + 2 NADPH + 2 H+ (R00940, EC 1.5.1.3). Catalysed by dihydrofolate reductase: CKY39_11420.
Dihydrofolate <=> Folate. Dihydrofolate + NADP+ <=> Folate + NADPH + H+ (R02236, EC 1.5.1.3). Catalysed by dihydrofolate reductase: CKY39_11420.
4-Amino-5-hydroxymethyl-2-methylpyrimidine => 4-Amino-2-methyl-5-(phosphooxymethyl)pyrimidine. ATP + 4-Amino-5-hydroxymethyl-2-methylpyrimidine <=> ADP + 4-Amino-2-methyl-5-(phosphooxymethyl)pyrimidine (R03471, EC 2.7.1.49). Catalysed by hydroxymethylpyrimidine/phosphomethylpyrimidine kinase: thiD, CKY39_28300.
Enzyme N6-(dihydrolipoyl)lysine <=> Enzyme N6-(lipoyl)lysine. Enzyme N6-(dihydrolipoyl)lysine + NAD+ <=> Enzyme N6-(lipoyl)lysine + NADH + H+ (R07618, EC 1.8.1.4). Catalysed by dihydrolipoyl dehydrogenase: lpdA (CKY39_10200), lpdA (CKY39_20130), lpdA (CKY39_20180).
L-Methionine => S-Adenosyl-L-methionine. Orthophosphate + Diphosphate + S-Adenosyl-L-methionine <=> ATP + L-Methionine + H2O (R00177, EC 2.5.1.6). Catalysed by S-adenosylmethionine synthetase: CKY39_05705.
Nicotinamide => Nicotinate. Nicotinamide + H2O <=> Nicotinate + Ammonia (R01268, EC 3.5.1.19). Catalysed by nicotinamidase/pyrazinamidase: CKY39_01175.
Nicotinate => Nicotinate D-ribonucleotide. Nicotinate D-ribonucleotide + Diphosphate + ADP + Orthophosphate <=> Nicotinate + 5-Phospho-alpha-D-ribose 1-diphosphate + ATP + H2O + H+ (R01724, EC 6.3.4.21). Catalysed by nicotinate phosphoribosyltransferase: pncB (CKY39_12030).
Cob(I)alamin => Cobamide coenzyme. ATP + Cob(I)alamin <=> Triphosphate + Cobamide coenzyme (R01492, EC 2.5.1.17). Catalysed by cob(I)alamin adenosyltransferase: CKY39_00270; cob(I)alamin adenosyltransferase: cobO.
3-(4-Hydroxyphenyl)pyruvate => Homogentisate. 3-(4-Hydroxyphenyl)pyruvate + Oxygen <=> Homogentisate + CO2 (R02521, EC 1.13.11.27). Catalysed by 4-hydroxyphenylpyruvate dioxygenase: hppD (CKY39_29505).
L-Cysteine => [Enzyme]-S-sulfanylcysteine. [Enzyme]-cysteine + L-Cysteine <=> [Enzyme]-S-sulfanylcysteine + L-Alanine (R07460, EC 2.8.1.7). Catalysed by cysteine desulfurase: CKY39_20385.
Reduced FMN => Dimethylbenzimidazole. Reduced FMN + Oxygen <=> Dimethylbenzimidazole + D-Erythrose 4-phosphate + H2O (R09083, EC 1.13.11.79). Catalysed by 5,6-dimethylbenzimidazole synthase: bluB (CKY39_15830).
7,8-Dihydrobiopterin => Tetrahydrobiopterin. Tetrahydrobiopterin + NADP+ <=> 7,8-Dihydrobiopterin + NADPH + H+ (R11765, EC 1.5.1.3). Catalysed by dihydrofolate reductase: CKY39_11420.
THF-polyglutamate <=> THF-polyglutamate. ATP + THF-polyglutamate(n) + L-Glutamate <=> ADP + Orthophosphate + THF-polyglutamate(n+1) (R04241, EC 6.3.2.17). Catalysed by dihydrofolate synthase / folylpolyglutamate synthase: CKY39_24640.

## Modules complete in this genome
Riboflavin biosynthesis, plants and bacteria, GTP => riboflavin/FMN/FAD (M00125)
Tetrahydrofolate biosynthesis, GTP => THF (M00126)
Pyrimidine ribonucleotide biosynthesis, UMP => UDP/UTP,CDP/CTP (M00052)
NAD biosynthesis, aspartate => quinolinate => NAD (M00115)
Glutathione biosynthesis, glutamate => glutathione (M00118)
Pantothenate biosynthesis, valine/L-aspartate => pantothenate (M00119)
Cobalamin biosynthesis, cobyrinate a,c-diamide => cobalamin (M00122)
Pimeloyl-ACP biosynthesis, BioC-BioH pathway, malonyl-ACP => pimeloyl-ACP (M00572)
Lipoic acid biosynthesis, plants and bacteria, octanoyl-ACP => dihydrolipoyl-E2/H (M00881)
Molybdenum cofactor biosynthesis, GTP => molybdenum cofactor (M00880)
